HOT1A3_NCBI_EC_numbers_nogap_model_SEED_model (wosnat/HOT1A3-model): Riboflavin metabolism
Organism: an organism or community that the file does not name
10 reactions and 7 genes.
The model file names no subsystems; reactions are grouped by the subsystem or pathway that their identifiers have in BiGG, VMH, KEGG or MetaCyc, so a group may be only a fragment of its pathway.

reaction | equation | compartment | EC | gene rule | PMID
GTP 7 8 8 9 dihydrolase diphosphate forming | 3 H2O + GTP => PPi + Formate + 3 H+ + 2,5-Diamino-6-(5'-phosphoribosylamino)-4-pyrimidineone | cytosol_0 | 3.5.4.25 | ACZ81_RS00760 | -
2 5 Diamino 6 hydroxy 4 5 phosphoribosylamino pyrimidine 2 aminohydrolase | H2O + H+ + 2,5-Diamino-6-(5'-phosphoribosylamino)-4-pyrimidineone => NH3 + 5-Amino-6--5-phosphoribosylaminouracil | cytosol_0 | 3.5.4.26 | ACZ81_RS13040 | -
5-amino-6-(5-phosphoribitylamino)uracil:NADP+ 1'-oxidoreductase | NADP + 5-Amino-6--5-phosphoribitylaminouracil <=> NADPH + H+ + 5-Amino-6--5-phosphoribosylaminouracil | cytosol_0 | 1.1.1.193 | ACZ81_RS13040 | -
pyrimidine phosphatase | H2O + 5-Amino-6--5-phosphoribitylaminouracil => Phosphate + 4--1-D-Ribitylamino-5-aminouracil | cytosol_0 | 3.1.3.-, 3.1.3.104 | ACZ81_RS15125 | -
5 amino 6 D ribitylaminouracil butanedionetransferase | 4--1-D-Ribitylamino-5-aminouracil + 3-4-dihydroxy-2-butanone4-phosphate => 2 H2O + Phosphate + H+ + 6-7-Dimethyl-8--1-D-ribityllumazine | cytosol_0 | 2.5.1.78 | ACZ81_RS13025 | -
6 7 Dimethyl 8 1 D ribityllumazine 6 7 dimethyl 8 1 D ribityllumazine 2 3 butanediyltransferase | H+ + 2 6-7-Dimethyl-8--1-D-ribityllumazine => Riboflavin + 4--1-D-Ribitylamino-5-aminouracil | cytosol_0 | 2.5.1.9 | ACZ81_RS13035 | -
ATP:riboflavin 5'-phosphotransferase | ATP + Riboflavin <=> ADP + FMN + H+ | cytosol_0 | 2.7.1.26 | ACZ81_RS13260 | -
ATP:FMN adenylyltransferase | ATP + FMN => PPi + FAD | cytosol_0 | 2.7.7.2 | ACZ81_RS13260 | -
Riboflavin-5-phosphate phosphohydrolase (acid optimum) | H2O + FMN => Phosphate + Riboflavin | cytosol_0 | 3.1.3.-, 3.1.3.102, 3.1.3.2 | ACZ81_RS15125 | -
FAD nucleotidohydrolase | H2O + FAD <=> AMP + FMN + 2 H+ | cytosol_0 | 3.6.1.18, 3.6.1.9 | ACZ81_RS03565 | -